ATP de novo Synthesis in Bacteroides thetaiotaomicron VPI-5482
Subsystem of modelJoint_HS_ALL_c400 (opencobra/cobratoolbox), a genome-scale metabolic model of Bacteroides thetaiotaomicron VPI-5482. It holds 3 reactions and 3 genes.

reaction | equation | compartment | EC | gene rule | PMID
adenylosuccinate synthase | HPasp-L + HPgtp + HPimp -> HPdcamp + HPgdp + 2 HPh + HPpi | cytosol | - | HP0255 | -
adenylsuccinate lyase | HPdcamp <-> HPamp + HPfum | cytosol | - | HP1112 | -
adenylate kinase | HPamp + HPatp <-> 2 HPadp | cytosol | - | HP0618 | -

Genes: HP0618, HP1112, HP0255